Vitamin B6 metabolism in Acinetobacter baumannii Naval 72
Subsystem of AGORA2 Acinetobacter baumannii Naval 72, a genome-scale metabolic model of Acinetobacter baumannii Naval 72, version 2.01. It holds 10 reactions and 8 genes.

- D-Erythrose 4-phosphate + H2O + NAD+ ⇌ 4-Phospho-D-erythronate + 2 H+ + NADH in the cytosol. Erythrose 4-phosphate dehydrogenase (EC 1.2.1.72), encoded by 903908.3.976.peg. MetaNetX MNXR1822.
- 4-Phospho-D-erythronate + NAD+ ⇌ H+ + NADH + 2-Oxo-3-hydroxy-4-phosphobutanoate in the cytosol. Erythronate 4-phosphate (4per) dehydrogenase (EC 1.1.1.290), encoded by 903908.3.1999_3.peg. MetaNetX MNXR4160.
- L-glutamate + 2-Oxo-3-hydroxy-4-phosphobutanoate ⇌ 2-Oxoglutarate + O-Phospho-4-hydroxy-L-threonine in the cytosol. O-Phospho-4-hydroxy-L-threonine:2-oxoglutarate aminotransferase (EC 2.6.1.52), encoded by 903908.3.2022.peg. MetaNetX MNXR32039.
- H2O + O-Phospho-4-hydroxy-L-threonine → 4-Hydroxy-L-threonine + phosphate in the cytosol. 4-Hydroxy-L-threonine synthase (EC 4.2.3.1), encoded by ACINNAV72_RS17745. MetaNetX MNXR239.
- NAD+ + O-Phospho-4-hydroxy-L-threonine ⇌ 2-Amino-3-oxo-4-phosphonooxybutyrate + H+ + NADH in the cytosol. NAD-dependent threonine 4-phosphate dehydrogenase (EC 1.1.1.262), encoded by 903908.3.1051_6.peg. MetaNetX MNXR85368.
- 3-Amino-2-oxopropyl phosphate + 1-deoxy-D-xylulose 5-phosphate → 2 H2O + H+ + Pyridoxine 5-phosphate + phosphate in the cytosol. pyridoxine 5-phosphate synthase (EC 2.6.99.2), encoded by 903908.3.2094.peg. MetaNetX MNXR8716.
- O2 + Pyridoxine 5-phosphate → Hydrogen peroxide + Pyridoxal 5-phosphate in the cytosol. Pyridoxine 5-Phosphate Oxidase (EC 1.4.3.5), encoded by 903908.3.1233.peg. MetaNetX MNXR4138.
- NAD+ + Pyridoxine 5-phosphate → H+ + NADH + Pyridoxal 5-phosphate in the cytosol. pyridoxine 5-phosphate oxidase (anaerboic (EC 1.4.3.5), no gene assigned.
- Glyceraldehyde 3-phosphate + L-glutamine + D-ribulose 5-phosphate(2-) → L-glutamate + 3 H2O + H+ + phosphate + Pyridoxal 5-phosphate in the cytosol. Pyridoxine biosynthesis glutamine amidotransferase (EC 2.4.2.-), no gene assigned. MetaNetX MNXR79873.
- H2O + O2 + Pyridoxamine 5-phosphate → Hydrogen peroxide + Ammonium + Pyridoxal 5-phosphate in the cytosol. Pyridoxamine 5-Phosphate Oxidase (EC 1.4.3.5), encoded by ACINNAV72_RS10545. MetaNetX MNXR84084.

Genes: ACINNAV72_RS17745, 903908.3.976.peg, 903908.3.2022.peg, 903908.3.1233.peg, 903908.3.2094.peg, 903908.3.1999_3.peg, 903908.3.1051_6.peg, ACINNAV72_RS10545